A KEGG organism pathway
Organism: Phaeodactylum tricornutum (Eukaryotes > Protists > Stramenopiles > Diatoms)
The steps and any description are KEGG's general ones. This genome's genes are matched to them by orthology.

Reaction sequence 1:
1) L-Glutamate => L-Glutamyl-tRNA(Glu). tRNA(Glu) + L-Glutamate + ATP <=> L-Glutamyl-tRNA(Glu) + Diphosphate + AMP (R05578, EC 6.1.1.17). Catalysed by glutamyl-tRNA synthetase: GluRS_1 (PHATRDRAFT_51430), GluRS_2 (PHATRDRAFT_52655).
2) L-Glutamyl-tRNA(Glu) => (S)-4-Amino-5-oxopentanoate. L-Glutamyl-tRNA(Glu) + NADPH + H+ <=> (S)-4-Amino-5-oxopentanoate + tRNA(Glu) + NADP+ (R04109, EC 1.2.1.70). Catalysed by glutamyl-tRNA reductase: HemA (PHATRDRAFT_54134).
3) (S)-4-Amino-5-oxopentanoate => 5-Aminolevulinate. 5-Aminolevulinate <=> (S)-4-Amino-5-oxopentanoate (R02272, EC 5.4.3.8). Catalysed by glutamate-1-semialdehyde 2,1-aminomutase: PHATRDRAFT_50966.
4) 5-Aminolevulinate => Porphobilinogen. 2 5-Aminolevulinate <=> Porphobilinogen + 2 H2O (R00036, EC 4.2.1.24). Catalysed by porphobilinogen synthase: PHATRDRAFT_50723.
5) Porphobilinogen => Hydroxymethylbilane. 4 Porphobilinogen + H2O <=> Hydroxymethylbilane + 4 Ammonia (R00084, EC 2.5.1.61). Catalysed by hydroxymethylbilane synthase: hemC (PHATRDRAFT_51811).
6) Hydroxymethylbilane => Uroporphyrinogen III. Hydroxymethylbilane <=> Uroporphyrinogen III + H2O (R03165, EC 4.2.1.75). Catalysed by uroporphyrinogen-III synthase: HemD (PHATRDRAFT_44610).
7) Uroporphyrinogen III => Coproporphyrinogen III. Uroporphyrinogen III <=> Coproporphyrinogen III + 4 CO2 (R03197, EC 4.1.1.37). Catalysed by uroporphyrinogen decarboxylase: hemE (PHATRDRAFT_16140), HemE_2 (PHATRDRAFT_19188).
8) Coproporphyrinogen III => Protoporphyrinogen IX. Coproporphyrinogen III + Oxygen <=> Protoporphyrinogen IX + 2 CO2 + 2 H2O (R03220, EC 1.3.3.3). Catalysed by coproporphyrinogen III oxidase: HemF_3 (PHATRDRAFT_12186), HemF_1 (PHATRDRAFT_15068), HemF_2 (PHATR_10640).
9) Protoporphyrinogen IX => Protoporphyrin. Protoporphyrinogen IX + 3 Oxygen <=> Protoporphyrin + 3 Hydrogen peroxide (R03222, EC 1.3.3.4). Catalysed by protoporphyrinogen/coproporphyrinogen III oxidase: PPO (PHATRDRAFT_31109).
10) Protoporphyrin => Heme. Protoporphyrin + Fe2+ <=> Heme + 2 H+ (R00310, EC 4.98.1.1). Catalysed by protoporphyrin/coproporphyrin ferrochelatase: PHATRDRAFT_45357.

Reaction sequence 2:
1) Phytyl diphosphate + Homogentisate => 2-Methyl-6-phytylquinol. Phytyl diphosphate + Homogentisate <=> 2-Methyl-6-phytylquinol + Diphosphate + CO2 (R07500, EC 2.5.1.115). Catalysed by homogentisate phytyltransferase / homogentisate geranylgeranyltransferase: PHATRDRAFT_47601.
2) 2-Methyl-6-phytylquinol => 2,3-Dimethyl-5-phytylquinol. 2-Methyl-6-phytylquinol + S-Adenosyl-L-methionine <=> 2,3-Dimethyl-5-phytylquinol + S-Adenosyl-L-homocysteine (R07501, EC 2.1.1.295). Catalysed by MPBQ/MSBQ methyltransferase: PHATR_33530.
3) 2,3-Dimethyl-5-phytylquinol <=> gamma-Tocopherol (R07502, EC 5.5.1.24). Catalysed by tocopherol cyclase: VTE1 (PHATRDRAFT_bd1025).
4) gamma-Tocopherol => alpha-Tocopherol. S-Adenosyl-L-methionine + gamma-Tocopherol <=> S-Adenosyl-L-homocysteine + alpha-Tocopherol (R07236, EC 2.1.1.95). Catalysed by tocopherol O-methyltransferase: TMT (PHATRDRAFT_20470).
5) From the product of step 1: 2-Methyl-6-phytylquinol <=> delta-Tocopherol (R07503, EC 5.5.1.24). Catalysed by tocopherol cyclase: VTE1.
6) delta-Tocopherol => beta-Tocopherol. delta-Tocopherol + S-Adenosyl-L-methionine <=> beta-Tocopherol + S-Adenosyl-L-homocysteine (R07504, EC 2.1.1.95). Catalysed by tocopherol O-methyltransferase: TMT.
7) From the substrate of step 1: Geranylgeranyl diphosphate + Homogentisate => 6-Geranylgeranyl-2-methylbenzene-1,4-diol. Geranylgeranyl diphosphate + Homogentisate <=> Diphosphate + 6-Geranylgeranyl-2-methylbenzene-1,4-diol + CO2 (R10708, EC 2.5.1.116). Catalysed by homogentisate phytyltransferase / homogentisate geranylgeranyltransferase: PHATRDRAFT_47601.
8) 6-Geranylgeranyl-2-methylbenzene-1,4-diol => 6-Geranylgeranyl-2,3-dimethylbenzene-1,4-diol. S-Adenosyl-L-methionine + 6-Geranylgeranyl-2-methylbenzene-1,4-diol <=> S-Adenosyl-L-homocysteine + 6-Geranylgeranyl-2,3-dimethylbenzene-1,4-diol (R10710, EC 2.1.1.295). Catalysed by MPBQ/MSBQ methyltransferase: PHATR_33530.
9) 6-Geranylgeranyl-2,3-dimethylbenzene-1,4-diol => gamma-Tocotrienol. gamma-Tocotrienol <=> 6-Geranylgeranyl-2,3-dimethylbenzene-1,4-diol (R10624, EC 5.5.1.24). Catalysed by tocopherol cyclase: VTE1.
10) gamma-Tocotrienol => alpha-Tocotrienol. S-Adenosyl-L-methionine + gamma-Tocotrienol <=> S-Adenosyl-L-homocysteine + alpha-Tocotrienol (R10491, EC 2.1.1.95). Catalysed by tocopherol O-methyltransferase: TMT.
11) From the product of step 7: 6-Geranylgeranyl-2-methylbenzene-1,4-diol => delta-Tocotrienol. delta-Tocotrienol <=> 6-Geranylgeranyl-2-methylbenzene-1,4-diol (R10623, EC 5.5.1.24). Catalysed by tocopherol cyclase: VTE1.
12) delta-Tocotrienol => beta-Tocotrienol. S-Adenosyl-L-methionine + delta-Tocotrienol <=> S-Adenosyl-L-homocysteine + beta-Tocotrienol (R10492, EC 2.1.1.95). Catalysed by tocopherol O-methyltransferase: TMT.

Reaction sequence 3:
1) IMP => N6-(1,2-Dicarboxyethyl)-AMP. GTP + IMP + L-Aspartate <=> GDP + Orthophosphate + N6-(1,2-Dicarboxyethyl)-AMP (R01135, EC 6.3.4.4). Catalysed by adenylosuccinate synthase: PHATRDRAFT_26256.
2) N6-(1,2-Dicarboxyethyl)-AMP => AMP. N6-(1,2-Dicarboxyethyl)-AMP <=> Fumarate + AMP (R01083, EC 4.3.2.2). Catalysed by adenylosuccinate lyase: PHATRDRAFT_18087.
3) AMP => ADP. ATP + AMP <=> 2 ADP (R00127, EC 2.7.4.3). Catalysed by adenylate kinase: PHATRDRAFT_12436, PHATRDRAFT_12732, ADK (PHATRDRAFT_20093); adenylate kinase: PHATRDRAFT_7072. Alternatively: Nucleoside triphosphate + AMP <=> NDP + ADP (R00333, EC 2.7.4.10). Catalysed by nucleoside-triphosphate--adenylate kinase: PHATRDRAFT_13789.
4) ADP => ATP. ATP + NDP <=> ADP + Nucleoside triphosphate (R00331, EC 2.7.4.6). Catalysed by nucleoside-diphosphate kinase: NDK3 (PHATRDRAFT_25127), NDK1 (PHATRDRAFT_41676), NDK2 (PHATRDRAFT_42104).

Reaction sequence 4:
1) UMP <=> UDP. ATP + UMP <=> ADP + UDP (R00158, EC 2.7.4.14). Catalysed by UMP-CMP kinase: PHATRDRAFT_6457, PHATRDRAFT_bd1367.
2) UDP <=> UTP. ATP + UDP <=> ADP + UTP (R00156, EC 2.7.4.6). Catalysed by nucleoside-diphosphate kinase: NDK3, NDK1, NDK2.
3) UTP => CTP. ATP + UTP + Ammonia <=> ADP + Orthophosphate + CTP (R00571, EC 6.3.4.2). Catalysed by CTP synthase: PHATRDRAFT_50034. Alternatively: ATP + UTP + L-Glutamine + H2O <=> ADP + Orthophosphate + CTP + L-Glutamate (R00573, EC 6.3.4.2). Catalysed by CTP synthase: PHATRDRAFT_50034.
4) CTP <=> CDP. ATP + CDP <=> ADP + CTP (R00570, EC 2.7.4.6). Catalysed by nucleoside-diphosphate kinase: NDK3, NDK1, NDK2.

Reaction sequence 5:
1) Pimeloyl-[acyl-carrier protein] => 8-Amino-7-oxononanoate. Pimeloyl-[acyl-carrier protein] + L-Alanine <=> 8-Amino-7-oxononanoate + Acyl-carrier protein + CO2 (R10124, EC 2.3.1.47). Catalysed by 8-amino-7-oxononanoate synthase: PHATRDRAFT_36165.
2) New starting compound: Pimeloyl-CoA => 8-Amino-7-oxononanoate. Pimeloyl-CoA + L-Alanine <=> 8-Amino-7-oxononanoate + CoA + CO2 (R03210, EC 2.3.1.47). Catalysed by 8-amino-7-oxononanoate synthase: PHATRDRAFT_36165.
3) 8-Amino-7-oxononanoate => 7,8-Diaminononanoate. S-Adenosyl-L-methionine + 8-Amino-7-oxononanoate <=> S-Adenosyl-4-methylthio-2-oxobutanoate + 7,8-Diaminononanoate (R03231, EC 2.6.1.62). Catalysed by bifunctional dethiobiotin synthetase / spermidine---8-amino-7-oxononanoate transaminase: PHATRDRAFT_19762.
4) 7,8-Diaminononanoate => Dethiobiotin. ATP + 7,8-Diaminononanoate + CO2 <=> ADP + Orthophosphate + Dethiobiotin (R03182, EC 6.3.3.3). Catalysed by bifunctional dethiobiotin synthetase / spermidine---8-amino-7-oxononanoate transaminase: PHATRDRAFT_19762.
5) Dethiobiotin => Biotin. Dethiobiotin + Sulfur donor + 2 S-Adenosyl-L-methionine + 2 e- + 2 H+ <=> Biotin + 2 L-Methionine + 2 5'-Deoxyadenosine (R01078, EC 2.8.1.6). Catalysed by biotin synthase: PHATRDRAFT_21296.

Reaction sequence 6:
1) Octanoyl-[acp] => [Lipoyl-carrier protein E2]-N6-octanoyl-L-lysine. Octanoyl-[acp] + Lipoyl-carrier protein E2 <=> [Lipoyl-carrier protein E2]-N6-octanoyl-L-lysine + Acyl-carrier protein (R12427, EC 2.3.1.181). Catalysed by lipoyl(octanoyl) transferase: PHATRDRAFT_51454, PHATRDRAFT_51519.
2) [Lipoyl-carrier protein E2]-N6-octanoyl-L-lysine => Enzyme N6-(dihydrolipoyl)lysine. [Lipoyl-carrier protein E2]-N6-octanoyl-L-lysine + [Fe-S] cluster scaffold protein carrying a [4Fe-4S]2+ cluster + 2 S-Adenosyl-L-methionine + 2 Reduced [2Fe-2S] ferredoxin + 8 H+ <=> Enzyme N6-(dihydrolipoyl)lysine + [Fe-S] cluster scaffold protein + 2 Hydrogen sulfide + 4 Fe2+ + 2 L-Methionine + 2 5'-Deoxyadenosine + 2 Oxidized [2Fe-2S] ferredoxin (R12423, EC 2.8.1.8). Catalysed by lipoyl synthase: PHATRDRAFT_18029, PHATRDRAFT_28652.
3) From the substrate of step 1: Octanoyl-[acp] => [Glycine cleavage system H]-N6-octanoyl-L-lysine. Octanoyl-[acp] + Glycine cleavage system H <=> [Glycine cleavage system H]-N6-octanoyl-L-lysine + Acyl-carrier protein (R12428, EC 2.3.1.181). Catalysed by lipoyl(octanoyl) transferase: PHATRDRAFT_51454, PHATRDRAFT_51519.
4) [Glycine cleavage system H]-N6-octanoyl-L-lysine => Dihydrolipoylprotein. [Glycine cleavage system H]-N6-octanoyl-L-lysine + [Fe-S] cluster scaffold protein carrying a [4Fe-4S]2+ cluster + 2 S-Adenosyl-L-methionine + 2 Reduced [2Fe-2S] ferredoxin + 8 H+ <=> Dihydrolipoylprotein + [Fe-S] cluster scaffold protein + 2 Hydrogen sulfide + 4 Fe2+ + 2 L-Methionine + 2 5'-Deoxyadenosine + 2 Oxidized [2Fe-2S] ferredoxin (R12424, EC 2.8.1.8). Catalysed by lipoyl synthase: PHATRDRAFT_18029, PHATRDRAFT_28652.

Reaction sequence 7 (genes listed for only part of it):
1) Malonyl-[acyl-carrier protein] => Malonyl-[acp] methyl ester. Reaction R09543. No gene is listed for this step.
2) Malonyl-[acp] methyl ester => 3-Ketoglutaryl-[acp] methyl ester. Malonyl-[acp] methyl ester + Malonyl-[acyl-carrier protein] <=> 3-Ketoglutaryl-[acp] methyl ester + CO2 + Acyl-carrier protein (R10115, EC 2.3.1.179). Catalysed by 3-oxoacyl-[acyl-carrier-protein] synthase II: FABFb (PHATRDRAFT_18940), FABFa (PHATRDRAFT_37367).
3) 3-Ketoglutaryl-[acp] methyl ester => 3-Hydroxyglutaryl-[acp] methyl ester. 3-Ketoglutaryl-[acp] methyl ester + NADPH + H+ <=> 3-Hydroxyglutaryl-[acp] methyl ester + NADP+ (R10116, EC 1.1.1.100). Catalysed by 3-oxoacyl-[acyl-carrier protein] reductase: FABG (PHATRDRAFT_13073).
4) 3-Hydroxyglutaryl-[acp] methyl ester => Enoylglutaryl-[acp] methyl ester. 3-Hydroxyglutaryl-[acp] methyl ester <=> Enoylglutaryl-[acp] methyl ester + H2O (R10117, EC 4.2.1.59). Catalysed by 3-hydroxyacyl-[acyl-carrier-protein] dehydratase: FABZ_2 (PHATRDRAFT_55157), FABZ (PHATRDRAFT_bd1143).
5) Enoylglutaryl-[acp] methyl ester => Glutaryl-[acp] methyl ester. Enoylglutaryl-[acp] methyl ester + NADPH + H+ <=> Glutaryl-[acp] methyl ester + NADP+ (R10118, EC 1.3.1.10). Catalysed by enoyl-[acyl-carrier protein] reductase I: FABI (PHATRDRAFT_10068).
6) Glutaryl-[acp] methyl ester => 3-Ketopimeloyl-[acp] methyl ester. Glutaryl-[acp] methyl ester + Malonyl-[acyl-carrier protein] <=> 3-Ketopimeloyl-[acp] methyl ester + CO2 + Acyl-carrier protein (R10119, EC 2.3.1.179). Catalysed by 3-oxoacyl-[acyl-carrier-protein] synthase II: FABFb, FABFa.
7) 3-Ketopimeloyl-[acp] methyl ester => 3-Hydroxypimeloyl-[acp] methyl ester. 3-Ketopimeloyl-[acp] methyl ester + NADPH + H+ <=> 3-Hydroxypimeloyl-[acp] methyl ester + NADP+ (R10120, EC 1.1.1.100). Catalysed by 3-oxoacyl-[acyl-carrier protein] reductase: FABG.
8) 3-Hydroxypimeloyl-[acp] methyl ester => Enoylpimeloyl-[acp] methyl ester. 3-Hydroxypimeloyl-[acp] methyl ester <=> Enoylpimeloyl-[acp] methyl ester + H2O (R10121, EC 4.2.1.59). Catalysed by 3-hydroxyacyl-[acyl-carrier-protein] dehydratase: FABZ_2, FABZ.
9) Enoylpimeloyl-[acp] methyl ester => Pimeloyl-[acyl-carrier protein] methyl ester. Enoylpimeloyl-[acp] methyl ester + NADPH + H+ <=> Pimeloyl-[acyl-carrier protein] methyl ester + NADP+ (R10122, EC 1.3.1.10). Catalysed by enoyl-[acyl-carrier protein] reductase I: FABI.
10) Pimeloyl-[acyl-carrier protein] methyl ester => Pimeloyl-[acyl-carrier protein]. Reaction R09725. No gene is listed for this step.

Reaction sequence 8 (genes listed for only part of it):
1) L-Glutamyl-tRNA(Glu) => (S)-4-Amino-5-oxopentanoate. Reaction R04109 (HemA), as in step 2 of reaction sequence 1.
2) (S)-4-Amino-5-oxopentanoate => 5-Aminolevulinate. Reaction R02272 (PHATRDRAFT_50966), as in step 3 of reaction sequence 1.
3) 5-Aminolevulinate => Porphobilinogen. Reaction R00036 (PHATRDRAFT_50723), as in step 4 of reaction sequence 1.
4) Porphobilinogen => Hydroxymethylbilane. Reaction R00084 (hemC), as in step 5 of reaction sequence 1.
5) Hydroxymethylbilane => Uroporphyrinogen III. Reaction R03165 (HemD), as in step 6 of reaction sequence 1.
6) Uroporphyrinogen III => Coproporphyrinogen III. Reaction R03197 (hemE, HemE_2), as in step 7 of reaction sequence 1.
7) Coproporphyrinogen III => Coproporphyrin III. Coproporphyrinogen III + 3 Oxygen <=> Coproporphyrin III + 3 Hydrogen peroxide (R04178, EC 1.3.3.15). Catalysed by protoporphyrinogen/coproporphyrinogen III oxidase: PPO.
8) Coproporphyrin III => Fe-coproporphyrin III. Fe-coproporphyrin III + 2 H+ <=> Coproporphyrin III + Fe2+ (R11329, EC 4.99.1.9). Catalysed by protoporphyrin/coproporphyrin ferrochelatase: PHATRDRAFT_45357.
9) Fe-coproporphyrin III => Heme. Reaction R11522. No gene is listed for this step.

Reaction sequence 9:
1) GTP => Formamidopyrimidine nucleoside triphosphate. GTP + H2O <=> Formamidopyrimidine nucleoside triphosphate (R00428, EC 3.5.4.16). Catalysed by GTP cyclohydrolase IA: PHATRDRAFT_21868.
2) Formamidopyrimidine nucleoside triphosphate => 2,5-Diaminopyrimidine nucleoside triphosphate. Formamidopyrimidine nucleoside triphosphate + H2O <=> 2,5-Diaminopyrimidine nucleoside triphosphate + Formate (R05046, EC 3.5.4.16). Catalysed by GTP cyclohydrolase IA: PHATRDRAFT_21868.
3) 2,5-Diaminopyrimidine nucleoside triphosphate <=> 2,5-Diamino-6-(5'-triphosphoryl-3',4'-trihydroxy-2'-oxopentyl)-amino-4-oxopyrimidine (R05048, EC 3.5.4.16). Catalysed by GTP cyclohydrolase IA: PHATRDRAFT_21868.
4) 2,5-Diamino-6-(5'-triphosphoryl-3',4'-trihydroxy-2'-oxopentyl)-amino-4-oxopyrimidine => 7,8-Dihydroneopterin 3'-triphosphate. 7,8-Dihydroneopterin 3'-triphosphate + H2O <=> 2,5-Diamino-6-(5'-triphosphoryl-3',4'-trihydroxy-2'-oxopentyl)-amino-4-oxopyrimidine (R04639, EC 3.5.4.16). Catalysed by GTP cyclohydrolase IA: PHATRDRAFT_21868.
5) 7,8-Dihydroneopterin 3'-triphosphate => 6-(Hydroxymethyl)-7,8-dihydropterin. 7,8-Dihydroneopterin 3'-triphosphate <=> 6-(Hydroxymethyl)-7,8-dihydropterin + Glycolaldehyde triphosphate (R11719, EC 4.1.2.60). Catalysed by dihydroneopterin triphosphate aldolase (PTPS-III) / 6-pyruvoyltetrahydropterin synthase: PHATRDRAFT_50741.
6) 6-(Hydroxymethyl)-7,8-dihydropterin => 6-Hydroxymethyl-7,8-dihydropterin diphosphate. ATP + 6-(Hydroxymethyl)-7,8-dihydropterin <=> AMP + 6-Hydroxymethyl-7,8-dihydropterin diphosphate (R03503, EC 2.7.6.3). Catalysed by 2-amino-4-hydroxy-6-hydroxymethyldihydropteridine diphosphokinase / dihydropteroate synthase: PHATRDRAFT_12107.
7) 6-Hydroxymethyl-7,8-dihydropterin diphosphate => Dihydropteroate. 6-Hydroxymethyl-7,8-dihydropterin diphosphate + 4-Aminobenzoate <=> Diphosphate + Dihydropteroate (R03067, EC 2.5.1.15). Catalysed by 2-amino-4-hydroxy-6-hydroxymethyldihydropteridine diphosphokinase / dihydropteroate synthase: PHATRDRAFT_12107.
* Alternative to steps 6-7: 6-(Hydroxymethyl)-7,8-dihydropterin => Dihydropteroate. 6-(Hydroxymethyl)-7,8-dihydropterin + 4-Aminobenzoate <=> Dihydropteroate + H2O (R03066, EC 2.5.1.15). Catalysed by 2-amino-4-hydroxy-6-hydroxymethyldihydropteridine diphosphokinase / dihydropteroate synthase: PHATRDRAFT_12107.
8) Dihydropteroate => Dihydrofolate. ATP + Dihydropteroate + L-Glutamate <=> ADP + Orthophosphate + Dihydrofolate (R02237, EC 6.3.2.17). Catalysed by folylpolyglutamate synthase: PHATRDRAFT_48414.
9) Dihydrofolate <=> Tetrahydrofolate. Tetrahydrofolate + NAD+ <=> Dihydrofolate + NADH + H+ (R00936, EC 1.5.1.3). Catalysed by dihydrofolate reductase / thymidylate synthase: PHATRDRAFT_1690. Alternatively: Tetrahydrofolate + NADP+ <=> Dihydrofolate + NADPH + H+ (R00939, EC 1.5.1.3). Catalysed by dihydrofolate reductase / thymidylate synthase: PHATRDRAFT_1690.

Reaction sequence 10 (genes listed for only part of it):
1) D-Fructose 6-phosphate => D-Mannose 6-phosphate. D-Mannose 6-phosphate <=> D-Fructose 6-phosphate (R00772, EC 5.3.1.8). Catalysed by mannose-6-phosphate isomerase: PMI1 (PHATRDRAFT_44264).
2) D-Mannose 6-phosphate <=> D-Mannose 1-phosphate (R01818, EC 5.4.2.8). Catalysed by phosphomannomutase: PMM1 (PHATRDRAFT_28882).
3) D-Mannose 1-phosphate => GDP-mannose. Reaction R00885. No gene is listed for this step.
4) GDP-mannose <=> GDP-L-galactose (R00889, EC 5.1.3.18). Catalysed by GDP-D-mannose 3', 5'-epimerase: PHATRDRAFT_45434.
5) GDP-L-galactose => beta-L-Galactose 1-phosphate. Reaction R07678. No gene is listed for this step.
6) beta-L-Galactose 1-phosphate => L-Galactose. Reaction R07674. No gene is listed for this step.
7) L-Galactose => L-Galactono-1,4-lactone. Reaction R07675. No gene is listed for this step.
8) L-Galactono-1,4-lactone => Ascorbate. L-Galactono-1,4-lactone + 2 Ferricytochrome c <=> Ascorbate + 2 Ferrocytochrome c + 2 H+ (R00640, EC 1.3.2.3). Catalysed by L-galactono-1,4-lactone dehydrogenase: PHATRDRAFT_23292.

Reaction sequence 11 (genes listed for only part of it):
1) L-Aspartate => Iminoaspartate. Reaction R00481 or R07410 or R07407. No gene is listed for this step.
2) Iminoaspartate => Quinolinate. Quinolinate + 2 H2O + Orthophosphate <=> Iminoaspartate + Glycerone phosphate (R04292, EC 2.5.1.72). Catalysed by quinolinate synthase: PHATRDRAFT_14735.
3) Quinolinate => Nicotinate D-ribonucleotide. Nicotinate D-ribonucleotide + Diphosphate + CO2 <=> Quinolinate + 5-Phospho-alpha-D-ribose 1-diphosphate (R03348, EC 2.4.2.19). Catalysed by nicotinate-nucleotide pyrophosphorylase (carboxylating): PHATRDRAFT_16599.
4) Nicotinate D-ribonucleotide => Deamino-NAD+. Reaction R03005. No gene is listed for this step.
5) Deamino-NAD+ => NAD+. ATP + Deamino-NAD+ + L-Glutamine + H2O <=> AMP + Diphosphate + NAD+ + L-Glutamate (R00257, EC 6.3.5.1). Catalysed by NAD+ synthase (glutamine-hydrolysing): PHATRDRAFT_45509.

Reaction sequence 12 (genes listed for only part of it):
1) L-Valine <=> 3-Methyl-2-oxobutanoic acid. L-Valine + 2-Oxoglutarate <=> 3-Methyl-2-oxobutanoic acid + L-Glutamate (R01214, EC 2.6.1.42). Catalysed by branched-chain amino acid aminotransferase: PHATRDRAFT_28585, PHATRDRAFT_32849, PHATRDRAFT_43697, PHATRDRAFT_50793.
2) 3-Methyl-2-oxobutanoic acid => 2-Dehydropantoate. 5,10-Methylenetetrahydrofolate + 3-Methyl-2-oxobutanoic acid + H2O <=> Tetrahydrofolate + 2-Dehydropantoate (R01226, EC 2.1.2.11). Catalysed by 3-methyl-2-oxobutanoate hydroxymethyltransferase: PHATRDRAFT_8765.
3) 2-Dehydropantoate => (R)-Pantoate. Reaction R02472. No gene is listed for this step.
4) New starting compound: L-Aspartate => beta-Alanine. Reaction R00489. No gene is listed for this step.
5) (R)-Pantoate + beta-Alanine => Pantothenate. ATP + (R)-Pantoate + beta-Alanine <=> AMP + Diphosphate + Pantothenate (R02473, EC 6.3.2.1). Catalysed by pantoate--beta-alanine ligase: PHATRDRAFT_22955.

Reaction sequence 13 (genes listed for only part of it):
1) Tetrahydrofolate => 5,10-Methylenetetrahydrofolate. 5,10-Methylenetetrahydrofolate + Glycine + H2O <=> Tetrahydrofolate + L-Serine (R00945, EC 2.1.2.1). Catalysed by glycine hydroxymethyltransferase: SHMT2 (PHATRDRAFT_54015), PHATRDRAFT_8717, SHMT (PHATR_18665).
2) 5,10-Methylenetetrahydrofolate <=> 5,10-Methenyltetrahydrofolate. Reaction R01220. No gene is listed for this step.
3) 5,10-Methenyltetrahydrofolate <=> 10-Formyltetrahydrofolate. Reaction R01655. No gene is listed for this step.
4) 10-Formyltetrahydrofolate => Tetrahydrofolate. Tetrahydrofolate + Formate + ATP <=> ADP + Orthophosphate + 10-Formyltetrahydrofolate (R00943, EC 6.3.4.3). Catalysed by formate--tetrahydrofolate ligase: FTHFS (PHATRDRAFT_49229).

Reaction sequence 14:
1) L-Glutamate => gamma-L-Glutamyl-L-cysteine. ATP + L-Glutamate + L-Cysteine <=> ADP + Orthophosphate + gamma-L-Glutamyl-L-cysteine (R00894, EC 6.3.2.2). Catalysed by glutamate---cysteine ligase catalytic subunit: PHATRDRAFT_27240.
2) gamma-L-Glutamyl-L-cysteine => Glutathione. ATP + gamma-L-Glutamyl-L-cysteine + Glycine <=> ADP + Orthophosphate + Glutathione (R00497, EC 6.3.2.3). Catalysed by glutathione synthase: gshB (PHATR_25876).

Reaction sequence 15:
1) Homogentisate + all-trans-Nonaprenyl diphosphate => 2-Methyl-6-solanyl-1,4-benzoquinol. Homogentisate + all-trans-Nonaprenyl diphosphate <=> 2-Methyl-6-solanyl-1,4-benzoquinol + Diphosphate + CO2 (R08782, EC 2.5.1.117). Catalysed by homogentisate solanesyltransferase: PHATRDRAFT_2738.
2) 2-Methyl-6-solanyl-1,4-benzoquinol => Plastoquinol-9. S-Adenosyl-L-methionine + 2-Methyl-6-solanyl-1,4-benzoquinol <=> S-Adenosyl-L-homocysteine + Plastoquinol-9 (R10709, EC 2.1.1.295). Catalysed by MPBQ/MSBQ methyltransferase: PHATR_33530.

Further reactions:
* 2-Succinylbenzoyl-CoA => 1,4-Dihydroxy-2-naphthoyl-CoA. 2-Succinylbenzoyl-CoA <=> 1,4-Dihydroxy-2-naphthoyl-CoA + H2O (R07263, EC 4.1.3.36). Catalysed by naphthoate synthase: PHATRDRAFT_bd371.
* GTP => 2,5-Diamino-6-(5-phospho-D-ribosylamino)pyrimidin-4(3H)-one. GTP + 4 H2O <=> Formate + 2,5-Diamino-6-(5-phospho-D-ribosylamino)pyrimidin-4(3H)-one + 2 Orthophosphate (R00425, EC 3.5.4.25). Catalysed by GTP cyclohydrolase II: PHATRDRAFT_6454.
* 5-Amino-6-(1-D-ribitylamino)uracil + L-3,4-Dihydroxybutan-2-one 4-phosphate => 6,7-Dimethyl-8-(D-ribityl)lumazine. 5-Amino-6-(1-D-ribitylamino)uracil + L-3,4-Dihydroxybutan-2-one 4-phosphate <=> 6,7-Dimethyl-8-(D-ribityl)lumazine + 2 H2O + Orthophosphate (R04457, EC 2.5.1.78). Catalysed by 6,7-dimethyl-8-ribityllumazine synthase: PHATRDRAFT_7173.
* 6,7-Dimethyl-8-(D-ribityl)lumazine => Riboflavin. 2 6,7-Dimethyl-8-(D-ribityl)lumazine <=> Riboflavin + 5-Amino-6-(1-D-ribitylamino)uracil (R00066, EC 2.5.1.9). Catalysed by riboflavin synthase: PHATRDRAFT_38165.
* Riboflavin => FMN. ATP + Riboflavin <=> ADP + FMN (R00549, EC 2.7.1.26). Catalysed by riboflavin kinase: PHATRDRAFT_12172, RFK (PHATRDRAFT_52223).
* Aminoimidazole ribotide => 4-Amino-2-methyl-5-(phosphooxymethyl)pyrimidine. Aminoimidazole ribotide + S-Adenosyl-L-methionine <=> 4-Amino-2-methyl-5-(phosphooxymethyl)pyrimidine + 5'-Deoxyadenosine + L-Methionine + Formate + CO (R03472, EC 4.1.99.17). Catalysed by phosphomethylpyrimidine synthase: PHATRDRAFT_38085.
* 2-Methoxy-6-all-trans-polyprenyl-1,4-benzoquinol => 5-Methoxy-2-methyl-3-(all-trans-polyprenyl)benzene-1,4-diol. S-Adenosyl-L-methionine + 2-Methoxy-6-all-trans-polyprenyl-1,4-benzoquinol <=> S-Adenosyl-L-homocysteine + 5-Methoxy-2-methyl-3-(all-trans-polyprenyl)benzene-1,4-diol (R09737, EC 2.1.1.201). Catalysed by 2-methoxy-6-polyprenyl-1,4-benzoquinol methylase: PHATRDRAFT_47199.
* Cob(II)yrinate a,c diamide => Adenosyl cobyrinate a,c diamide. 2 ATP + 2 Cob(II)yrinate a,c diamide + [Reduced NADPH---hemoprotein reductase] <=> 2 Triphosphate + 2 Adenosyl cobyrinate a,c diamide + [Oxidized NADPH---hemoprotein reductase] (R12184, EC 2.5.1.17). Catalysed by cob(I)alamin adenosyltransferase: PHATRDRAFT_45992.
* L-Kynurenine => 3-Hydroxy-L-kynurenine. L-Kynurenine + Oxygen + NADPH + H+ <=> 3-Hydroxy-L-kynurenine + NADP+ + H2O (R01960, EC 1.14.13.9). Catalysed by kynurenine 3-monooxygenase: PHATRDRAFT_49644.
* 3-Methoxy-4-hydroxy-5-polyprenylbenzoate => 2-Polyprenyl-6-methoxyphenol. 3-Methoxy-4-hydroxy-5-polyprenylbenzoate <=> 2-Polyprenyl-6-methoxyphenol + CO2 (R08772, EC 4.1.1.130). Catalysed by 4-hydroxy-3-methoxy-5-polyprenylbenzoate decarboxylase: PHATRDRAFT_38985.
* UDP-glucose => UDP-glucuronate. UDP-glucose + H2O + 2 NAD+ <=> UDP-glucuronate + 2 NADH + 2 H+ (R00286, EC 1.1.1.22). Catalysed by UDPglucose 6-dehydrogenase: UGDH1 (PHATR_18745).
* D-Glucuronate => L-Gulonate. L-Gulonate + NADP+ <=> D-Glucuronate + NADPH + H+ (R01481, EC 1.1.1.2). Catalysed by alcohol dehydrogenase (NADP+): PHATRDRAFT_41470.
* 2-Oxo-3-hydroxy-4-phosphobutanoate <=> O-Phospho-4-hydroxy-L-threonine. O-Phospho-4-hydroxy-L-threonine + 2-Oxoglutarate <=> 2-Oxo-3-hydroxy-4-phosphobutanoate + L-Glutamate (R05085, EC 2.6.1.52). Catalysed by phosphoserine aminotransferase: PSAT (PHATRDRAFT_42458).
* Pyridoxine phosphate => Pyridoxal phosphate. Pyridoxine phosphate + Oxygen <=> Hydrogen peroxide + Pyridoxal phosphate (R00278, EC 1.4.3.5). Catalysed by pyridoxamine 5'-phosphate oxidase: PHATRDRAFT_47090.
* (R)-4'-Phosphopantothenoyl-L-cysteine => Pantetheine 4'-phosphate. (R)-4'-Phosphopantothenoyl-L-cysteine <=> Pantetheine 4'-phosphate + CO2 (R03269, EC 4.1.1.36). Catalysed by phosphopantothenoylcysteine decarboxylase: PHATRDRAFT_10089.
* Thiamine => Thiamin diphosphate. ATP + Thiamine <=> AMP + Thiamin diphosphate (R00619, EC 2.7.6.2). Catalysed by thiamine pyrophosphokinase: PHATRDRAFT_5423.
* (S)-Dihydroorotate => Orotate. (S)-Dihydroorotate + Fumarate <=> Orotate + Succinate (R01867, EC 1.3.98.1). Catalysed by dihydroorotate dehydrogenase (fumarate): PHATRDRAFT_48112.
* (S)-Dihydroorotate => Orotate. (S)-Dihydroorotate + Quinone <=> Orotate + Hydroquinone (R01868, EC 1.3.5.2). Catalysed by dihydroorotate dehydrogenase: PHATRDRAFT_48900.
* Orotate + 5-Phospho-alpha-D-ribose 1-diphosphate => Orotidine 5'-phosphate. Orotidine 5'-phosphate + Diphosphate <=> Orotate + 5-Phospho-alpha-D-ribose 1-diphosphate (R01870, EC 2.4.2.10). Catalysed by uridine monophosphate synthetase: PHATRDRAFT_56623.
* Orotidine 5'-phosphate => UMP. Orotidine 5'-phosphate <=> UMP + CO2 (R00965, EC 4.1.1.23). Catalysed by uridine monophosphate synthetase: PHATRDRAFT_56623.
* Pantothenate => D-4'-Phosphopantothenate. ATP + Pantothenate <=> ADP + D-4'-Phosphopantothenate (R03018, EC 2.7.1.33). Catalysed by type II pantothenate kinase: PHATRDRAFT_3145.
* Dephospho-CoA => CoA. ATP + Dephospho-CoA <=> ADP + CoA (R00130, EC 2.7.1.24). Catalysed by dephospho-CoA kinase: PHATRDRAFT_12589, PHATRDRAFT_8876.
* GTP => (8S)-3',8-Cyclo-7,8-dihydroguanosine 5'-triphosphate. GTP + S-Adenosyl-L-methionine + Reduced acceptor <=> (8S)-3',8-Cyclo-7,8-dihydroguanosine 5'-triphosphate + 5'-Deoxyadenosine + L-Methionine + Acceptor (R09394, EC 4.1.99.22). Catalysed by GTP 3',8-cyclase: PHATRDRAFT_15625.
* Precursor Z => Molybdopterin. Precursor Z + 2 Thiocarboxy-[sulfur-carrier protein] <=> Molybdopterin + 2 Sulfur-carrier protein (R09395, EC 2.8.1.12). Catalysed by molybdopterin synthase catalytic subunit: PHATRDRAFT_9137.
* Adenylated molybdopterin => Molybdoenzyme molybdenum cofactor. Adenylated molybdopterin + Molybdate <=> Molybdoenzyme molybdenum cofactor + AMP + H2O (R09735, EC 2.10.1.1). Catalysed by molybdopterin molybdotransferase: PHATRDRAFT_44961.
* 3-Aminopropanal => beta-Alanine. 3-Aminopropanal + NAD+ + H2O <=> beta-Alanine + NADH + H+ (R00904, EC 1.2.1.3). Catalysed by aldehyde dehydrogenase (NAD+): PHATRDRAFT_20445.
* 8-Amino-7-(carboxyamino)nonanoate => Dethiobiotin. 8-Amino-7-(carboxyamino)nonanoate + ATP <=> Dethiobiotin + ADP + Orthophosphate (R12934, EC 6.3.3.3). Catalysed by bifunctional dethiobiotin synthetase / spermidine---8-amino-7-oxononanoate transaminase: PHATRDRAFT_19762.
* D-Ribose 5-phosphate + D-Glyceraldehyde 3-phosphate + L-Glutamine => Pyridoxal phosphate. D-Ribose 5-phosphate + D-Glyceraldehyde 3-phosphate + L-Glutamine <=> Pyridoxal phosphate + L-Glutamate + 3 H2O + Orthophosphate (R10089, EC 4.3.3.6). Catalysed by pyridoxal 5'-phosphate synthase pdxS subunit: PHATRDRAFT_29885.
* 7,8-Dihydroneopterin 3'-triphosphate => 7,8-Dihydroneopterin. 7,8-Dihydroneopterin 3'-triphosphate + 3 H2O <=> 7,8-Dihydroneopterin + 3 Orthophosphate (R04620, EC 3.1.3.1). Catalysed by alkaline phosphatase D: PHATRDRAFT_39432, PHOD (PHATRDRAFT_45959), PHATRDRAFT_48970.
* Chorismate => 4-Amino-4-deoxychorismate. Chorismate + L-Glutamine <=> 4-Amino-4-deoxychorismate + L-Glutamate (R01716, EC 2.6.1.85). Catalysed by para-aminobenzoate synthetase: PHATRDRAFT_bd1682.
* Phylloquinone => Phylloquinol. Phylloquinone + NADH + H+ <=> Phylloquinol + NAD+ (R03816, EC 1.6.5.2). Catalysed by NAD(P)H dehydrogenase (quinone): PHATRDRAFT_15393.
* Heme O => Heme A. Heme O + H2O + 2 Acceptor <=> Heme A + 2 Reduced acceptor (R07412, EC 1.17.99.9). Catalysed by heme a synthase: PHATRDRAFT_21354.
* GTP => 7,8-Dihydroneopterin 3'-triphosphate. GTP + H2O <=> 7,8-Dihydroneopterin 3'-triphosphate + Formate (R00424, EC 3.5.4.16). Catalysed by GTP cyclohydrolase IA: PHATRDRAFT_21868.
* 7,8-Dihydroneopterin 3'-triphosphate => 6-Pyruvoyltetrahydropterin. 7,8-Dihydroneopterin 3'-triphosphate <=> 6-Pyruvoyltetrahydropterin + Triphosphate (R04286, EC 4.2.3.12). Catalysed by dihydroneopterin triphosphate aldolase (PTPS-III) / 6-pyruvoyltetrahydropterin synthase: PHATRDRAFT_50741.
* 6-Pyruvoyltetrahydropterin => Tetrahydrobiopterin. Tetrahydrobiopterin + 2 NADP+ <=> 6-Pyruvoyltetrahydropterin + 2 NADPH + 2 H+ (R08208, EC 1.1.1.153). Catalysed by sepiapterin reductase: PHATRDRAFT_45294.
* Menaquinone => Menaquinol. Menaquinone + H+ + NADH <=> Menaquinol + NAD+ (R02964, EC 1.6.5.2). Catalysed by NAD(P)H dehydrogenase (quinone): PHATRDRAFT_15393.
* NAD+ => NADP+. ATP + NAD+ <=> ADP + NADP+ (R00104, EC 2.7.1.23). Catalysed by NAD+ kinase: PHATRDRAFT_12501, PHATRDRAFT_4074.
* 6-Hydroxymethyl-7,8-dihydropterin diphosphate => N-[(7,8-Dihydropterin-6-yl)methyl]-4-(beta-D-ribofuranosyl)aniline 5'-phosphate. 6-Hydroxymethyl-7,8-dihydropterin diphosphate + 4-(beta-D-Ribofuranosyl)aniline 5'-phosphate <=> N-[(7,8-Dihydropterin-6-yl)methyl]-4-(beta-D-ribofuranosyl)aniline 5'-phosphate + Diphosphate (R10339, EC 2.5.1.105). Catalysed by 7,8-dihydropterin-6-yl-methyl-4-(beta-D-ribofuranosyl)aminobenzene 5'-phosphate synthase: PHATRDRAFT_44454.
* Dihydrofolate <=> Folate. Dihydrofolate + NAD+ <=> Folate + NADH + H+ (R02235, EC 1.5.1.3). Catalysed by dihydrofolate reductase / thymidylate synthase: PHATRDRAFT_1690.
* Folate => Tetrahydrofolate. Tetrahydrofolate + 2 NAD+ <=> Folate + 2 NADH + 2 H+ (R00937, EC 1.5.1.3). Catalysed by dihydrofolate reductase / thymidylate synthase: PHATRDRAFT_1690.
* Tetrahydrofolate <=> THF-L-glutamate. ATP + Tetrahydrofolate + L-Glutamate <=> ADP + Orthophosphate + THF-L-glutamate (R00942, EC 6.3.2.17). Catalysed by folylpolyglutamate synthase: PHATRDRAFT_48414.
* Folate => Tetrahydrofolate. Tetrahydrofolate + 2 NADP+ <=> Folate + 2 NADPH + 2 H+ (R00940, EC 1.5.1.3). Catalysed by dihydrofolate reductase / thymidylate synthase: PHATRDRAFT_1690.
* Dihydrofolate <=> Folate. Dihydrofolate + NADP+ <=> Folate + NADPH + H+ (R02236, EC 1.5.1.3). Catalysed by dihydrofolate reductase / thymidylate synthase: PHATRDRAFT_1690.
* UDP-glucuronate <=> UDP-D-galacturonate (R01385, EC 5.1.3.6). Catalysed by UDP-glucuronate 4-epimerase: PHATRDRAFT_26862, PHATRDRAFT_34716, PHATRDRAFT_55575.
* Enzyme N6-(dihydrolipoyl)lysine <=> Enzyme N6-(lipoyl)lysine. Enzyme N6-(dihydrolipoyl)lysine + NAD+ <=> Enzyme N6-(lipoyl)lysine + NADH + H+ (R07618, EC 1.8.1.4). Catalysed by dihydrolipoyl dehydrogenase: DLDH (PHATRDRAFT_26432), pDLDH1 (PHATRDRAFT_30113).
* Pyridoxal <=> Pyridoxal phosphate. ATP + Pyridoxal <=> ADP + Pyridoxal phosphate (R00174, EC 2.7.1.35). Catalysed by pyridoxine kinase: PHATRDRAFT_8828.
* L-Methionine => S-Adenosyl-L-methionine. Orthophosphate + Diphosphate + S-Adenosyl-L-methionine <=> ATP + L-Methionine + H2O (R00177, EC 2.5.1.6). Catalysed by S-adenosylmethionine synthetase: PHATRDRAFT_bd913.
* Nicotinate => Nicotinate D-ribonucleotide. Nicotinate D-ribonucleotide + Diphosphate + ADP + Orthophosphate <=> Nicotinate + 5-Phospho-alpha-D-ribose 1-diphosphate + ATP + H2O + H+ (R01724, EC 6.3.4.21). Catalysed by nicotinate phosphoribosyltransferase: PHATRDRAFT_29887.
* Cob(I)alamin => Cobamide coenzyme. ATP + Cob(I)alamin <=> Triphosphate + Cobamide coenzyme (R01492, EC 2.5.1.17). Catalysed by cob(I)alamin adenosyltransferase: PHATRDRAFT_45992.
* Pyridoxine <=> Pyridoxine phosphate. ATP + Pyridoxine <=> ADP + Pyridoxine phosphate (R01909, EC 2.7.1.35). Catalysed by pyridoxine kinase: PHATRDRAFT_8828.
* L-Cysteine => [Enzyme]-S-sulfanylcysteine. [Enzyme]-cysteine + L-Cysteine <=> [Enzyme]-S-sulfanylcysteine + L-Alanine (R07460, EC 2.8.1.7). Catalysed by cysteine desulfurase: CsdB (PHATRDRAFT_2966), IscS (PHATRDRAFT_34119).
* THF-polyglutamate <=> THF-polyglutamate. ATP + THF-polyglutamate(n) + L-Glutamate <=> ADP + Orthophosphate + THF-polyglutamate(n+1) (R04241, EC 6.3.2.17). Catalysed by folylpolyglutamate synthase: PHATRDRAFT_48414.
* THF-polyglutamate => Tetrahydrofolate. THF-polyglutamate + (n-1) H2O <=> Tetrahydrofolate + (n-1) L-Glutamate (R04242, EC 3.4.19.9). Catalysed by gamma-glutamyl hydrolase: PHATR_13333.

Name of this pathway: Biosynthesis of cofactors - Phaeodactylum tricornutum
KEGG pathway pti01240
Class: Pathway map

Modules complete in this genome:
* Tocopherol/tocotorienol biosynthesis, homogentisate + phytyl/geranylgeranyl-PP => tocopherol/tocotorienol (M00112)
* Adenine ribonucleotide biosynthesis, IMP => ADP,ATP (M00049)
* Pyrimidine ribonucleotide biosynthesis, UMP => UDP/UTP,CDP/CTP (M00052)
* Heme biosynthesis, plants and bacteria, glutamate => heme (M00121)
* Biotin biosynthesis, pimeloyl-ACP/CoA => biotin (M00123)
* Lipoic acid biosynthesis, plants and bacteria, octanoyl-ACP => dihydrolipoyl-E2/H (M00881)
